Biosynthesis of cofactors - Streptococcus suis BM407 (serotype 2)
KEGG pathway ssb01240
Organism: Streptococcus suis BM407 (serotype 2) (Prokaryotes > Bacteria > Bacilli > Streptococcus)
Genes are placed on KEGG's reference pathway by orthology. The organism may not use every step.
Only part of this genome's gene assignments is listed here.
Class: Pathway map

## Pyrimidine ribonucleotide biosynthesis, UMP => UDP/UTP,CDP/CTP (module M00052, complete in this genome)
1) UMP <=> UDP. ATP + UMP <=> ADP + UDP (R00158, EC 2.7.4.22). Catalysed by uridylate kinase: pyrH (SSUBM407_0629).
2) UDP <=> UTP. ATP + UDP <=> ADP + UTP (R00156, EC 2.7.4.6). Catalysed by nucleoside-diphosphate kinase: ndk (SSUBM407_1052).
3) UTP => CTP. ATP + UTP + Ammonia <=> ADP + Orthophosphate + CTP (R00571, EC 6.3.4.2). Catalysed by CTP synthase: pyrG (SSUBM407_0301). Alternatively: ATP + UTP + L-Glutamine + H2O <=> ADP + Orthophosphate + CTP + L-Glutamate (R00573, EC 6.3.4.2). Catalysed by CTP synthase: pyrG.
4) CTP <=> CDP. ATP + CDP <=> ADP + CTP (R00570, EC 2.7.4.6). Catalysed by nucleoside-diphosphate kinase: ndk.

## Coenzyme A biosynthesis, pantothenate => CoA (module M00120, complete in this genome)
1) Pantothenate => D-4'-Phosphopantothenate. ATP + Pantothenate <=> ADP + D-4'-Phosphopantothenate (R03018, EC 2.7.1.33). Catalysed by type I pantothenate kinase: coaA (SSUBM407_0844).
2) D-4'-Phosphopantothenate => (R)-4'-Phosphopantothenoyl-L-cysteine. CTP + D-4'-Phosphopantothenate + L-Cysteine <=> CMP + Diphosphate + (R)-4'-Phosphopantothenoyl-L-cysteine (R04231, EC 6.3.2.5). Catalysed by phosphopantothenate---cysteine ligase (CTP): dpfB (SSUBM407_1183).
3) (R)-4'-Phosphopantothenoyl-L-cysteine => Pantetheine 4'-phosphate. (R)-4'-Phosphopantothenoyl-L-cysteine <=> Pantetheine 4'-phosphate + CO2 (R03269, EC 4.1.1.36). Catalysed by phosphopantothenoylcysteine decarboxylase: coaC (SSUBM407_1184).
4) Pantetheine 4'-phosphate => Dephospho-CoA. ATP + Pantetheine 4'-phosphate <=> Diphosphate + Dephospho-CoA (R03035, EC 2.7.7.3). Catalysed by pantetheine-phosphate adenylyltransferase: coaD (SSUBM407_1565).
5) Dephospho-CoA => CoA. ATP + Dephospho-CoA <=> ADP + CoA (R00130, EC 2.7.1.24). Catalysed by dephospho-CoA kinase: coaE (SSUBM407_0566).

## Adenine ribonucleotide biosynthesis, IMP => ADP,ATP (module M00049, complete in this genome)
1) IMP => N6-(1,2-Dicarboxyethyl)-AMP. GTP + IMP + L-Aspartate <=> GDP + Orthophosphate + N6-(1,2-Dicarboxyethyl)-AMP (R01135, EC 6.3.4.4). Catalysed by adenylosuccinate synthase: purA (SSUBM407_1828).
2) N6-(1,2-Dicarboxyethyl)-AMP => AMP. N6-(1,2-Dicarboxyethyl)-AMP <=> Fumarate + AMP (R01083, EC 4.3.2.2). Catalysed by adenylosuccinate lyase: purB (SSUBM407_0036).
3) AMP => ADP. ATP + AMP <=> 2 ADP (R00127, EC 2.7.4.3). Catalysed by adenylate kinase: adk (SSUBM407_0090).
4) ADP => ATP. ATP + NDP <=> ADP + Nucleoside triphosphate (R00331, EC 2.7.4.6). Catalysed by nucleoside-diphosphate kinase: ndk.

## C1-unit interconversion, prokaryotes (module M00140, complete in this genome)
1) Tetrahydrofolate => 5,10-Methylenetetrahydrofolate. 5,10-Methylenetetrahydrofolate + Glycine + H2O <=> Tetrahydrofolate + L-Serine (R00945, EC 2.1.2.1). Catalysed by glycine hydroxymethyltransferase: glyA (SSUBM407_1041).
2) 5,10-Methylenetetrahydrofolate <=> 5,10-Methenyltetrahydrofolate. 5,10-Methylenetetrahydrofolate + NADP+ <=> 5,10-Methenyltetrahydrofolate + NADPH (R01220, EC 1.5.1.5). Catalysed by methylenetetrahydrofolate dehydrogenase (NADP+) / methenyltetrahydrofolate cyclohydrolase: folD (SSUBM407_0435).
3) 5,10-Methenyltetrahydrofolate <=> 10-Formyltetrahydrofolate. 5,10-Methenyltetrahydrofolate + H2O <=> 10-Formyltetrahydrofolate + H+ (R01655, EC 3.5.4.9). Catalysed by methylenetetrahydrofolate dehydrogenase (NADP+) / methenyltetrahydrofolate cyclohydrolase: folD.
4) 10-Formyltetrahydrofolate => Tetrahydrofolate. Tetrahydrofolate + Formate + ATP <=> ADP + Orthophosphate + 10-Formyltetrahydrofolate (R00943, EC 6.3.4.3). Catalysed by formate--tetrahydrofolate ligase: fhs (SSUBM407_1182).

## De novo pyrimidine biosynthesis, glutamine (+ PRPP) => UMP (module M00051, partly present)
1) L-Glutamine => Carbamoyl phosphate. 2 ATP + L-Glutamine + HCO3- + H2O <=> 2 ADP + Orthophosphate + L-Glutamate + Carbamoyl phosphate (R00575, EC 6.3.5.5). Catalysed by carbamoyl-phosphate synthase large subunit: carB (SSUBM407_1095); carbamoyl-phosphate synthase small subunit: carA (SSUBM407_1096).
2) Carbamoyl phosphate => N-Carbamoyl-L-aspartate. Carbamoyl phosphate + L-Aspartate <=> Orthophosphate + N-Carbamoyl-L-aspartate (R01397, EC 2.1.3.2). Catalysed by aspartate carbamoyltransferase catalytic subunit: pyrB (SSUBM407_1097).
3) N-Carbamoyl-L-aspartate => (S)-Dihydroorotate. (S)-Dihydroorotate + H2O <=> N-Carbamoyl-L-aspartate (R01993, EC 3.5.2.3). Catalysed by dihydroorotase: pyrC (SSUBM407_0917).
4) (S)-Dihydroorotate => Orotate. (S)-Dihydroorotate + Fumarate <=> Orotate + Succinate (R01867, EC 1.3.98.1). Catalysed by dihydroorotate dehydrogenase (fumarate): pyrD (SSUBM407_0226). Alternatively: (S)-Dihydroorotate + NAD+ <=> Orotate + H+ + NADH (R01869, EC 1.3.1.14). Catalysed by dihydroorotate dehydrogenase electron transfer subunit: pyrK (SSUBM407_0910); dihydroorotate dehydrogenase (NAD+) catalytic subunit: pyrD (SSUBM407_0911).
5) Orotate + 5-Phospho-alpha-D-ribose 1-diphosphate => Orotidine 5'-phosphate. Orotidine 5'-phosphate + Diphosphate <=> Orotate + 5-Phospho-alpha-D-ribose 1-diphosphate (R01870, EC 2.4.2.10). Catalysed by orotate phosphoribosyltransferase: pyrE (SSUBM407_0914).
6) Orotidine 5'-phosphate => UMP. Orotidine 5'-phosphate <=> UMP + CO2 (R00965, EC 4.1.1.23). Catalysed by orotidine-5'-phosphate decarboxylase: pyrF (SSUBM407_0912).

## Pimeloyl-ACP biosynthesis, BioC-BioH pathway, malonyl-ACP => pimeloyl-ACP (module M00572, partly present)
1) Malonyl-[acyl-carrier protein] => Malonyl-[acp] methyl ester. Reaction R09543.
2) Malonyl-[acp] methyl ester => 3-Ketoglutaryl-[acp] methyl ester. Malonyl-[acp] methyl ester + Malonyl-[acyl-carrier protein] <=> 3-Ketoglutaryl-[acp] methyl ester + CO2 + Acyl-carrier protein (R10115, EC 2.3.1.179). Catalysed by 3-oxoacyl-[acyl-carrier-protein] synthase II: fabF (SSUBM407_1675).
3) 3-Ketoglutaryl-[acp] methyl ester => 3-Hydroxyglutaryl-[acp] methyl ester. 3-Ketoglutaryl-[acp] methyl ester + NADPH + H+ <=> 3-Hydroxyglutaryl-[acp] methyl ester + NADP+ (R10116, EC 1.1.1.100). Catalysed by 3-oxoacyl-[acyl-carrier protein] reductase: SSUBM407_1477, fabG (SSUBM407_1676).
4) 3-Hydroxyglutaryl-[acp] methyl ester => Enoylglutaryl-[acp] methyl ester. 3-Hydroxyglutaryl-[acp] methyl ester <=> Enoylglutaryl-[acp] methyl ester + H2O (R10117, EC 4.2.1.59). Catalysed by 3-hydroxyacyl-[acyl-carrier-protein] dehydratase: fabZ (SSUBM407_1673).
5) Enoylglutaryl-[acp] methyl ester => Glutaryl-[acp] methyl ester. Reaction R10118.
6) Glutaryl-[acp] methyl ester => 3-Ketopimeloyl-[acp] methyl ester. Glutaryl-[acp] methyl ester + Malonyl-[acyl-carrier protein] <=> 3-Ketopimeloyl-[acp] methyl ester + CO2 + Acyl-carrier protein (R10119, EC 2.3.1.179). Catalysed by 3-oxoacyl-[acyl-carrier-protein] synthase II: fabF.
7) 3-Ketopimeloyl-[acp] methyl ester => 3-Hydroxypimeloyl-[acp] methyl ester. 3-Ketopimeloyl-[acp] methyl ester + NADPH + H+ <=> 3-Hydroxypimeloyl-[acp] methyl ester + NADP+ (R10120, EC 1.1.1.100). Catalysed by 3-oxoacyl-[acyl-carrier protein] reductase: SSUBM407_1477, fabG.
8) 3-Hydroxypimeloyl-[acp] methyl ester => Enoylpimeloyl-[acp] methyl ester. 3-Hydroxypimeloyl-[acp] methyl ester <=> Enoylpimeloyl-[acp] methyl ester + H2O (R10121, EC 4.2.1.59). Catalysed by 3-hydroxyacyl-[acyl-carrier-protein] dehydratase: fabZ.
9) Enoylpimeloyl-[acp] methyl ester => Pimeloyl-[acyl-carrier protein] methyl ester. Reaction R10122.
10) Pimeloyl-[acyl-carrier protein] methyl ester => Pimeloyl-[acyl-carrier protein]. Reaction R09725.

## Glutathione biosynthesis, glutamate => glutathione (module M00118, partly present)
1) L-Glutamate => gamma-L-Glutamyl-L-cysteine. ATP + L-Glutamate + L-Cysteine <=> ADP + Orthophosphate + gamma-L-Glutamyl-L-cysteine (R00894, EC 6.3.2.2). Catalysed by glutamate---cysteine ligase: gshA (SSUBM407_1829).
2) gamma-L-Glutamyl-L-cysteine => Glutathione. ATP + gamma-L-Glutamyl-L-cysteine + Glycine <=> ADP + Orthophosphate + Glutathione (R00497, EC 6.3.2.3). Catalysed by glutamate---cysteine ligase / glutathione synthase: gshA.

## Further reactions
- L-Glutamate => L-Glutamyl-tRNA(Glu). tRNA(Glu) + L-Glutamate + ATP <=> L-Glutamyl-tRNA(Glu) + Diphosphate + AMP (R05578, EC 6.1.1.24). Catalysed by nondiscriminating glutamyl-tRNA synthetase: gltX (SSUBM407_1885).
- 5-Amino-6-(5'-phospho-D-ribitylamino)uracil => 5-Amino-6-(1-D-ribitylamino)uracil. 5-Amino-6-(5'-phospho-D-ribitylamino)uracil + H2O <=> 5-Amino-6-(1-D-ribitylamino)uracil + Orthophosphate (R07280, EC 3.1.3.104). Catalysed by 5-amino-6-(5-phospho-D-ribitylamino)uracil phosphatase: SSUBM407_1656.
- Riboflavin => FMN. ATP + Riboflavin <=> ADP + FMN (R00549, EC 2.7.1.26). Catalysed by riboflavin kinase / FMN adenylyltransferase: ribC (SSUBM407_0825).
- FMN => FAD. ATP + FMN <=> Diphosphate + FAD (R00161, EC 2.7.7.2). Catalysed by riboflavin kinase / FMN adenylyltransferase: ribC.
- Adenylyl-[sulfur-carrier protein] => Thiocarboxy-[sulfur-carrier protein]. [Enzyme]-S-sulfanylcysteine + Adenylyl-[sulfur-carrier protein] + Reduced acceptor <=> AMP + Thiocarboxy-[sulfur-carrier protein] + [Enzyme]-cysteine + Acceptor (R07461, EC 2.8.1.4). Catalysed by tRNA uracil 4-sulfurtransferase: thiI (SSUBM407_1108).
- 4-Amino-2-methyl-5-(phosphooxymethyl)pyrimidine => 4-Amino-5-hydroxymethyl-2-methylpyrimidine diphosphate. ATP + 4-Amino-2-methyl-5-(phosphooxymethyl)pyrimidine <=> ADP + 4-Amino-5-hydroxymethyl-2-methylpyrimidine diphosphate (R04509, EC 2.7.4.7). Catalysed by hydroxymethylpyrimidine/phosphomethylpyrimidine kinase: thiD (SSUBM407_1146).
- 4-Amino-5-hydroxymethyl-2-methylpyrimidine diphosphate + 2-(2-Carboxy-4-methylthiazol-5-yl)ethyl phosphate => Thiamin monophosphate. 4-Amino-5-hydroxymethyl-2-methylpyrimidine diphosphate + 2-(2-Carboxy-4-methylthiazol-5-yl)ethyl phosphate <=> Thiamin monophosphate + Diphosphate + CO2 (R10712, EC 2.5.1.3). Catalysed by thiamine-phosphate pyrophosphorylase: thiE (SSUBM407_1144).
- 1,4-Dihydroxy-2-naphthoate + all-trans-Polyprenyl diphosphate => Demethylmenaquinol. all-trans-Polyprenyl diphosphate + 1,4-Dihydroxy-2-naphthoate <=> Demethylmenaquinol + Diphosphate + CO2 (R10757, EC 2.5.1.74). Catalysed by 1,4-dihydroxy-2-naphthoate polyprenyltransferase: SSUBM407_1632.
- Nicotinate D-ribonucleotide => Deamino-NAD+. ATP + Nicotinate D-ribonucleotide <=> Diphosphate + Deamino-NAD+ (R03005, EC 2.7.7.18). Catalysed by nicotinate-nucleotide adenylyltransferase: SSUBM407_0327.
- Deamino-NAD+ => NAD+. ATP + Deamino-NAD+ + Ammonia <=> AMP + Diphosphate + NAD+ (R00189, EC 6.3.1.5). Catalysed by NAD+ synthase: nadE (SSUBM407_1560).
- D-Fructose 6-phosphate => D-Mannose 6-phosphate. D-Mannose 6-phosphate <=> D-Fructose 6-phosphate (R00772, EC 5.3.1.8). Catalysed by mannose-6-phosphate isomerase: pmi (SSUBM407_1497).
- 7,8-Dihydroneopterin => 6-(Hydroxymethyl)-7,8-dihydropterin. 7,8-Dihydroneopterin <=> Glycolaldehyde + 6-(Hydroxymethyl)-7,8-dihydropterin (R03504, EC 4.1.2.25). Catalysed by 7,8-dihydroneopterin aldolase/epimerase/oxygenase: folQ (SSUBM407_0799).
- 6-(Hydroxymethyl)-7,8-dihydropterin => Dihydropteroate. 6-(Hydroxymethyl)-7,8-dihydropterin + 4-Aminobenzoate <=> Dihydropteroate + H2O (R03066, EC 2.5.1.15). Catalysed by dihydropteroate synthase: folP (SSUBM407_0798).
- 6-Hydroxymethyl-7,8-dihydropterin diphosphate => Dihydropteroate. 6-Hydroxymethyl-7,8-dihydropterin diphosphate + 4-Aminobenzoate <=> Diphosphate + Dihydropteroate (R03067, EC 2.5.1.15). Catalysed by dihydropteroate synthase: folP.
- Dihydropteroate => Dihydrofolate. ATP + Dihydropteroate + L-Glutamate <=> ADP + Orthophosphate + Dihydrofolate (R02237, EC 6.3.2.12, 6.3.2.17). Catalysed by dihydrofolate synthase / folylpolyglutamate synthase: SSUBM407_0050, folC (SSUBM407_0133).
- Dihydrofolate <=> Tetrahydrofolate. Tetrahydrofolate + NAD+ <=> Dihydrofolate + NADH + H+ (R00936, EC 1.5.1.3). Catalysed by dihydrofolate reductase: dyr (SSUBM407_1056).
- Dihydrofolate <=> Tetrahydrofolate. Tetrahydrofolate + NADP+ <=> Dihydrofolate + NADPH + H+ (R00939, EC 1.5.1.3). Catalysed by dihydrofolate reductase: dyr.
- D-Glucose 1-phosphate => UDP-glucose. UTP + D-Glucose 1-phosphate <=> Diphosphate + UDP-glucose (R00289, EC 2.7.7.9). Catalysed by UTP--glucose-1-phosphate uridylyltransferase: hasC (SSUBM407_1898).
- beta-D-Glucuronoside => D-Glucuronate. H2O + beta-D-Glucuronoside <=> D-Glucuronate + Alcohol (R01478, EC 3.2.1.31). Catalysed by beta-glucuronidase: uidA (SSUBM407_0780).
- 2-Oxo-3-hydroxy-4-phosphobutanoate <=> O-Phospho-4-hydroxy-L-threonine. O-Phospho-4-hydroxy-L-threonine + 2-Oxoglutarate <=> 2-Oxo-3-hydroxy-4-phosphobutanoate + L-Glutamate (R05085, EC 2.6.1.52). Catalysed by phosphoserine aminotransferase: serC (SSUBM407_1203).
- 2-Dehydropantoate => (R)-Pantoate. (R)-Pantoate + NADP+ <=> 2-Dehydropantoate + NADPH + H+ (R02472, EC 1.1.1.169). Catalysed by 2-dehydropantoate 2-reductase: SSUBM407_0632.
- Thiamine => Thiamin diphosphate. ATP + Thiamine <=> AMP + Thiamin diphosphate (R00619, EC 2.7.6.2). Catalysed by thiamine pyrophosphokinase: thiN (SSUBM407_1854).
- L-Valine <=> 3-Methyl-2-oxobutanoic acid. L-Valine + 2-Oxoglutarate <=> 3-Methyl-2-oxobutanoic acid + L-Glutamate (R01214, EC 2.6.1.42). Catalysed by branched-chain amino acid aminotransferase: SSUBM407_1115.
- Dihydrolipoylprotein => Enzyme N6-(dihydrolipoyl)lysine. Dihydrolipoylprotein + Lipoyl-carrier protein E2 <=> Glycine cleavage system H + Enzyme N6-(dihydrolipoyl)lysine (R12432, EC 2.3.1.204). Catalysed by lipoyl-[GcvH]:protein N-lipoyltransferase: SSUBM407_0273.
- Phylloquinone => Phylloquinol. Phylloquinone + NADH + H+ <=> Phylloquinol + NAD+ (R03816, EC 1.6.5.2). Catalysed by NAD(P)H dehydrogenase (quinone): SSUBM407_1510.
- GTP => 7,8-Dihydroneopterin 3'-triphosphate. GTP + H2O <=> 7,8-Dihydroneopterin 3'-triphosphate + Formate (R00424, EC 3.5.4.16). Catalysed by GTP cyclohydrolase IA: folE (SSUBM407_0797).
- 4-Methyl-5-(2-phosphooxyethyl)thiazole + 4-Amino-5-hydroxymethyl-2-methylpyrimidine diphosphate => Thiamin monophosphate. 4-Amino-5-hydroxymethyl-2-methylpyrimidine diphosphate + 4-Methyl-5-(2-phosphooxyethyl)thiazole <=> Diphosphate + Thiamin monophosphate (R03223, EC 2.5.1.3). Catalysed by thiamine-phosphate pyrophosphorylase: thiE.
- Menaquinone => Menaquinol. Menaquinone + H+ + NADH <=> Menaquinol + NAD+ (R02964, EC 1.6.5.2). Catalysed by NAD(P)H dehydrogenase (quinone): SSUBM407_1510.
- NAD+ => NADP+. ATP + NAD+ <=> ADP + NADP+ (R00104, EC 2.7.1.23). Catalysed by NAD+ kinase: ppnK (SSUBM407_0866).
- Dihydrofolate <=> Folate. Dihydrofolate + NAD+ <=> Folate + NADH + H+ (R02235, EC 1.5.1.3). Catalysed by dihydrofolate reductase: dyr.
- Folate => Tetrahydrofolate. Tetrahydrofolate + 2 NAD+ <=> Folate + 2 NADH + 2 H+ (R00937, EC 1.5.1.3). Catalysed by dihydrofolate reductase: dyr.
- Tetrahydrofolate <=> THF-L-glutamate. ATP + Tetrahydrofolate + L-Glutamate <=> ADP + Orthophosphate + THF-L-glutamate (R00942, EC 6.3.2.17). Catalysed by dihydrofolate synthase / folylpolyglutamate synthase: SSUBM407_0050, folC.
- Folate => Tetrahydrofolate. Tetrahydrofolate + 2 NADP+ <=> Folate + 2 NADPH + 2 H+ (R00940, EC 1.5.1.3). Catalysed by dihydrofolate reductase: dyr.
- Dihydrofolate <=> Folate. Dihydrofolate + NADP+ <=> Folate + NADPH + H+ (R02236, EC 1.5.1.3). Catalysed by dihydrofolate reductase: dyr.
- 4-Amino-5-hydroxymethyl-2-methylpyrimidine => 4-Amino-2-methyl-5-(phosphooxymethyl)pyrimidine. ATP + 4-Amino-5-hydroxymethyl-2-methylpyrimidine <=> ADP + 4-Amino-2-methyl-5-(phosphooxymethyl)pyrimidine (R03471, EC 2.7.1.49). Catalysed by hydroxymethylpyrimidine/phosphomethylpyrimidine kinase: thiD.
- 5-(2-Hydroxyethyl)-4-methylthiazole => 4-Methyl-5-(2-phosphooxyethyl)thiazole. ATP + 5-(2-Hydroxyethyl)-4-methylthiazole <=> ADP + 4-Methyl-5-(2-phosphooxyethyl)thiazole (R04448, EC 2.7.1.50). Catalysed by hydroxyethylthiazole kinase: thiM (SSUBM407_1145).
- Enzyme N6-(dihydrolipoyl)lysine <=> Enzyme N6-(lipoyl)lysine. Enzyme N6-(dihydrolipoyl)lysine + NAD+ <=> Enzyme N6-(lipoyl)lysine + NADH + H+ (R07618, EC 1.8.1.4). Catalysed by dihydrolipoyl dehydrogenase: acoL (SSUBM407_1707).
- Pyridoxal <=> Pyridoxal phosphate. ATP + Pyridoxal <=> ADP + Pyridoxal phosphate (R00174, EC 2.7.1.35). Catalysed by pyridoxine kinase: thiD (SSUBM407_0282), SSUBM407_1470.
- L-Methionine => S-Adenosyl-L-methionine. Orthophosphate + Diphosphate + S-Adenosyl-L-methionine <=> ATP + L-Methionine + H2O (R00177, EC 2.5.1.6). Catalysed by S-adenosylmethionine synthetase: metK (SSUBM407_1511).
- Nicotinate => Nicotinate D-ribonucleotide. Nicotinate D-ribonucleotide + Diphosphate + ADP + Orthophosphate <=> Nicotinate + 5-Phospho-alpha-D-ribose 1-diphosphate + ATP + H2O + H+ (R01724, EC 6.3.4.21). Catalysed by nicotinate phosphoribosyltransferase: SSUBM407_1559.
- Pyridoxine <=> Pyridoxine phosphate. ATP + Pyridoxine <=> ADP + Pyridoxine phosphate (R01909, EC 2.7.1.35). Catalysed by pyridoxine kinase: thiD, SSUBM407_1470.
- L-Cysteine => [Enzyme]-S-sulfanylcysteine. [Enzyme]-cysteine + L-Cysteine <=> [Enzyme]-S-sulfanylcysteine + L-Alanine (R07460, EC 2.8.1.7). Catalysed by cysteine desulfurase: SSUBM407_0862, SSUBM407_1109.
- Octanoic acid => [Lipoyl-carrier protein E2]-N6-octanoyl-L-lysine. ATP + Octanoic acid + Lipoyl-carrier protein E2 <=> [Lipoyl-carrier protein E2]-N6-octanoyl-L-lysine + AMP + Diphosphate (R12429, EC 6.3.1.20). Catalysed by lipoate---protein ligase: SSUBM407_1705.
- 7,8-Dihydrobiopterin => Tetrahydrobiopterin. Tetrahydrobiopterin + NADP+ <=> 7,8-Dihydrobiopterin + NADPH + H+ (R11765, EC 1.5.1.3). Catalysed by dihydrofolate reductase: dyr.
- THF-polyglutamate <=> THF-polyglutamate. ATP + THF-polyglutamate(n) + L-Glutamate <=> ADP + Orthophosphate + THF-polyglutamate(n+1) (R04241, EC 6.3.2.17). Catalysed by dihydrofolate synthase / folylpolyglutamate synthase: SSUBM407_0050, folC.

## Other genes on the map
- folK (SSUBM407_0800): 2-amino-4-hydroxy-6-hydroxymethyldihydropteridi ne pyrophosphokinase [K00950; EC 2.7.6.3]

## Modules complete in this genome
- Adenine ribonucleotide biosynthesis, IMP => ADP,ATP (M00049)
- Pyrimidine ribonucleotide biosynthesis, UMP => UDP/UTP,CDP/CTP (M00052)
- C1-unit interconversion, prokaryotes (M00140)
- Coenzyme A biosynthesis, pantothenate => CoA (M00120)
